One subsystem of Path2Models BMID000000140847, a genome-scale metabolic model of Chlamydophila felis (strain Fe/C-56): 7 reactions and 5 genes.
The model assigns no subsystems; reactions are grouped by the KEGG pathway of their KEGG reaction, so a group may be only a fragment of its pathway. Arrows are two-way because the pipeline did not curate directions.

1. ATP:dephospho-CoA 3'-phosphotransferase, EC 2.7.1.24
   H(+) + CoA + ADP <=> ATP + 3'-dephospho-CoA(2-)  (intracellular)
   Genes: CF0877 or MetaCyc_GJCG_909_MONOMER

2. ATP:pantetheine-4'-phosphate adenylyltransferase, EC 2.7.7.3
   H(+) + ATP + D-pantetheine 4'-phosphate <=> diphosphate(3-) + 3'-dephospho-CoA(2-)  (intracellular)

3. (R)-4'-Phosphopantothenate:L-cysteine ligase, EC 6.3.2.5
   (R)-4'-phosphopantothenate + L-cysteine zwitterion + CTP(3-) <=> H(+) + diphosphate(3-) + CMP + N-[(R)-4-phosphonatopantothenoyl]-L-cysteinate  (intracellular)

4. N-[(R)-4'-Phosphopantothenoyl]-L-cysteine carboxy-lyase, EC 4.1.1.36
   H(+) + N-[(R)-4-phosphonatopantothenoyl]-L-cysteinate <=> CO(2) + D-pantetheine 4'-phosphate  (intracellular)

5. [Acyl-carrier-protein] 4'-pantetheine-phosphohydrolase, EC 3.1.4.14
   H2O + holo-[acyl-carrier protein] <=> apo-[acyl-carrier protein] + D-pantetheine 4'-phosphate  (intracellular)

6. CoA:apo-[acyl-carrier-protein] pantetheinephosphotransferase, EC 2.7.8.-, 2.7.8.7
   CoA + apo-[acyl-carrier protein] <=> adenosine 3',5'-bisphosphate + holo-[acyl-carrier protein]  (intracellular)
   Genes: CF0538 or MetaCyc_GJCG_562_MONOMER

7. L-Valine:2-oxoglutarate aminotransferase, EC 2.6.1.42, 2.6.1.6
   3-methyl-2-oxobutanoate + L-glutamate <=> L-valine zwitterion + 2-oxoglutarate  (intracellular)
   Genes: CF0166

Subsystem: Pantothenate and CoA biosynthesis